A KEGG organism pathway
Organism: Burkholderia multivorans ATCC BAA-247 (Prokaryotes > Bacteria > Betaproteobacteria > Burkholderia)
Genes are placed on KEGG's reference pathway by orthology. The organism may not use every step.

Reactions:
L-Tyrosine <=> 3-(4-Hydroxyphenyl)pyruvate. L-Tyrosine + 2-Oxoglutarate <=> 3-(4-Hydroxyphenyl)pyruvate + L-Glutamate (R00734, EC 2.6.1.57, 2.6.1.9). Catalysed by histidinol-phosphate aminotransferase: hisC (NP80_471), hisC (NP80_2922); aromatic-amino-acid transaminase: NP80_4350, NP80_2326.
Prephenate => 3-(4-Hydroxyphenyl)pyruvate. Prephenate + NAD+ <=> 3-(4-Hydroxyphenyl)pyruvate + CO2 + NADH + H+ (R01728, EC 1.3.1.12). Catalysed by prephenate dehydrogenase: NP80_1145.

Name of this pathway: Novobiocin biosynthesis - Burkholderia multivorans ATCC BAA-247
KEGG pathway bmul00401
Class: Metabolism > Biosynthesis of other secondary metabolites
